Terpenoid backbone biosynthesis - Staphylococcus aureus subsp. aureus MRSA252 (MRSA)
KEGG pathway sar00900
Organism: Staphylococcus aureus subsp. aureus MRSA252 (MRSA) (Prokaryotes > Bacteria > Bacilli > Staphylococcus)
Genes are placed on KEGG's reference pathway by orthology. The organism may not use every step.
Class: Metabolism > Metabolism of terpenoids and polyketides

Terpenoids, also known as isoprenoids, are a large class of natural products consisting of isoprene (C5) units. There are two biosynthetic pathways, the mevalonate pathway and the non-mevalonate pathway or the MEP/DOXP pathway, for the terpenoid building blocks: isopentenyl diphosphate (IPP) and dimethylallyl diphosphate (DMAPP). The action of prenyltransferases then generates higher-order building blocks: geranyl diphosphate (GPP), farsenyl diphosphate (FPP), and geranylgeranyl diphosphate (GGPP), which are the precursors of monoterpenoids (C10), sesquiterpenoids (C15), and diterpenoids (C20), respectively. Condensation of these building blocks gives rise to the precursors of sterols (C30) and carotenoids (C40). The MEP/DOXP pathway is absent in higher animals and fungi, but in green plants the MEP/DOXP and mevalonate pathways co-exist in separate cellular compartments. The MEP/DOXP pathway, operating in the plastids, is responsible for the formation of essential oil monoterpenes and linalyl acetate, some sesquiterpenes, diterpenes, and carotenoids and phytol. The mevalonate pathway, operating in the cytosol, gives rise to triterpenes, sterols, and most sesquiterpenes.

[C10-C20 isoprenoid biosynthesis, bacteria (module M00364, complete in this genome)]
1) Dimethylallyl diphosphate + Isopentenyl diphosphate => Geranyl diphosphate. Dimethylallyl diphosphate + Isopentenyl diphosphate <=> Diphosphate + Geranyl diphosphate (R01658, EC 2.5.1.1). Catalysed by geranylgeranyl diphosphate synthase, type II: SAR1599.
2) Geranyl diphosphate + Isopentenyl diphosphate => trans,trans-Farnesyl diphosphate. Geranyl diphosphate + Isopentenyl diphosphate <=> Diphosphate + trans,trans-Farnesyl diphosphate (R02003, EC 2.5.1.10). Catalysed by geranylgeranyl diphosphate synthase, type II: SAR1599.
3) trans,trans-Farnesyl diphosphate + Isopentenyl diphosphate => Geranylgeranyl diphosphate. trans,trans-Farnesyl diphosphate + Isopentenyl diphosphate <=> Diphosphate + Geranylgeranyl diphosphate (R02061, EC 2.5.1.29). Catalysed by geranylgeranyl diphosphate synthase, type II: SAR1599.

[C5 isoprenoid biosynthesis, mevalonate pathway (module M00095, partly present)]
1) Acetyl-CoA <=> Acetoacetyl-CoA. 2 Acetyl-CoA <=> CoA + Acetoacetyl-CoA (R00238, EC 2.3.1.9). Catalysed by acetyl-CoA C-acetyltransferase: thl (SAR0351), SAR0581.
2) Acetoacetyl-CoA + Acetyl-CoA => (S)-3-Hydroxy-3-methylglutaryl-CoA. (S)-3-Hydroxy-3-methylglutaryl-CoA + CoA <=> Acetyl-CoA + H2O + Acetoacetyl-CoA (R01978, EC 2.3.3.10). Catalysed by hydroxymethylglutaryl-CoA synthase: mvaS (SAR2626).
3) (S)-3-Hydroxy-3-methylglutaryl-CoA => (R)-Mevalonate. Reaction R02082. No gene is listed for this step.
4) (R)-Mevalonate => (R)-5-Phosphomevalonate. ATP + (R)-Mevalonate <=> ADP + (R)-5-Phosphomevalonate (R02245, EC 2.7.1.36). Catalysed by mevalonate kinase: mvaK1 (SAR0596).
5) (R)-5-Phosphomevalonate => (R)-5-Diphosphomevalonate. ATP + (R)-5-Phosphomevalonate <=> ADP + (R)-5-Diphosphomevalonate (R03245, EC 2.7.4.2). Catalysed by phosphomevalonate kinase: mvaK2 (SAR0598).
6) (R)-5-Diphosphomevalonate => Isopentenyl diphosphate. ATP + (R)-5-Diphosphomevalonate <=> ADP + Orthophosphate + Isopentenyl diphosphate + CO2 (R01121, EC 4.1.1.33). Catalysed by diphosphomevalonate decarboxylase: mvaD (SAR0597).
7) Isopentenyl diphosphate <=> Dimethylallyl diphosphate (R01123, EC 5.3.3.2). Catalysed by isopentenyl-diphosphate Delta-isomerase: fni (SAR2431).

[Further reactions]
  (S)-3-Hydroxy-3-methylglutaryl-CoA <=> (R)-Mevalonate. (R)-Mevalonate + CoA + 2 NAD+ <=> (S)-3-Hydroxy-3-methylglutaryl-CoA + 2 NADH + 2 H+ (R02081, EC 1.1.1.88). Catalysed by hydroxymethylglutaryl-CoA reductase: mvaA (SAR2625).
  4-(Cytidine 5'-diphospho)-2-C-methyl-D-erythritol => 2-Phospho-4-(cytidine 5'-diphospho)-2-C-methyl-D-erythritol. 4-(Cytidine 5'-diphospho)-2-C-methyl-D-erythritol + ATP <=> 2-Phospho-4-(cytidine 5'-diphospho)-2-C-methyl-D-erythritol + ADP (R05634, EC 2.7.1.148). Catalysed by 4-diphosphocytidyl-2-C-methyl-D-erythritol kinase: SAR0496.
  trans,trans-Farnesyl diphosphate => di-trans,poly-cis-Undecaprenyl diphosphate. trans,trans-Farnesyl diphosphate + 8 Isopentenyl diphosphate <=> di-trans,poly-cis-Undecaprenyl diphosphate + 8 Diphosphate (R06447, EC 2.5.1.31). Catalysed by undecaprenyl diphosphate synthase: uppS (SAR1236).
  trans,trans-Farnesyl diphosphate => all-trans-Heptaprenyl diphosphate. trans,trans-Farnesyl diphosphate + 4 Isopentenyl diphosphate <=> all-trans-Heptaprenyl diphosphate + 4 Diphosphate (R09247, EC 2.5.1.30). Catalysed by heptaprenyl diphosphate synthase component 1: SAR1481; heptaprenyl diphosphate synthase component 2: SAR1479.

[Compounds on the reference map, across all species]
Pyruvate; Acetyl-CoA; D-Glyceraldehyde 3-phosphate; Isopentenyl diphosphate; Dimethylallyl diphosphate; Acetoacetyl-CoA; Geranyl diphosphate; Geranylgeranyl diphosphate; (S)-3-Hydroxy-3-methylglutaryl-CoA; (R)-Mevalonate; trans,trans-Farnesyl diphosphate; (R)-5-Phosphomevalonate; (2E,6E)-Farnesol; (R)-5-Diphosphomevalonate; all-trans-Hexaprenyl diphosphate; cis-1,4-Polyisoprene; 2-trans,6-trans-Farnesal; all-trans-Nonaprenyl diphosphate; all-trans-Octaprenyl diphosphate; all-trans-Heptaprenyl diphosphate; all-trans-Pentaprenyl diphosphate; Protein C-terminal S-farnesyl-L-cysteine; di-trans,poly-cis-Undecaprenyl diphosphate; Protein C-terminal S-farnesyl-L-cysteine methyl ester; Phytyl diphosphate; ditrans,polycis-Polyprenyl diphosphate; Polyprenol; 2-C-Methyl-D-erythritol 4-phosphate; 4-(Cytidine 5'-diphospho)-2-C-methyl-D-erythritol; 2-Phospho-4-(cytidine 5'-diphospho)-2-C-methyl-D-erythritol; 1-Deoxy-D-xylulose 5-phosphate; 2-C-Methyl-D-erythritol 2,4-cyclodiphosphate; 1-Hydroxy-2-methyl-2-butenyl 4-diphosphate; Isoprene; 2-cis,6-trans-Farnesyl diphosphate; all-trans-Decaprenyl diphosphate; trans,octacis-Decaprenyl diphosphate; Farnesylcysteine; 2-cis,6-cis-Farnesyl diphosphate; tritrans,heptacis-Undecaprenyl diphosphate; trans,polycis-Polyprenyl diphosphate; S-Farnesyl protein; trans,trans-Farnesyl phosphate; Isopentenyl phosphate; (R)-Mevalonate 3-phosphate; (R)-Mevalonate 3,5-bisphosphate; trans-Anhydromevalonate 5-phosphate

[Modules complete in this genome]
  C10-C20 isoprenoid biosynthesis, bacteria (M00364)

[Related pathways]
  Glycolysis / Gluconeogenesis; Ubiquinone and other terpenoid-quinone biosynthesis; Cysteine and methionine metabolism; Carotenoid biosynthesis
